Plant polysaccharide degradation in Bacillus cereus HuA2 3
Subsystem of AGORA2 Bacillus cereus HuA2 3, a genome-scale metabolic model of Bacillus cereus HuA2 3, version 2.01. It holds 5 reactions and 4 genes.

- Apigenin 7-O-beta-D-glucoside + UDP-apiose <-> Apigenin 7-O-[beta-D-apiosyl-(1->2)-beta-D-glucoside] + H+ + UDP in the cytosol. UDP-apiose:apigenin 7-O-beta-D-glucoside 2-O-beta-D-apiofuranosyltransferase, encoded by IG5_RS26210.
- 2 H2O + Kestose (2 fru, 1 glc inulin-type fructo-oligosaccharide) -> 2 D-Fructose + D-glucose in the extracellular space. Beta-2-1 fructan degradation, extracellular (EC 3.2.1.65), no gene assigned.
- 4 H2O + Kestopentaose (4 fru, 1 glc inulin-type fructo-oligosaccharide) -> 4 D-Fructose + D-glucose in the extracellular space. Beta-2-1 fructan degradation, extracellular (EC 3.2.1.65), no gene assigned.
- 3 H2O + Kestotetraose (3 fru, 1 glc inulin-type fructo-oligosaccharide) -> 3 D-Fructose + D-glucose in the extracellular space. Beta-2-1 fructan degradation, extracellular (EC 3.2.1.65), no gene assigned.
- H2O + Sucrose -> D-Fructose + D-glucose in the cytosol. sucrose hydrolyzing enzyme (EC 3.2.1.26), encoded by WP_001044719.1 or IG5_RS24200 or WP_000415210.1.

Genes: IG5_RS26210, WP_001044719.1, IG5_RS24200, WP_000415210.1